Tetrahydrobiopterin metabolism in Vibrio mimicus MB 451
Subsystem of AGORA2 Vibrio mimicus MB 451, a genome-scale metabolic model of Vibrio mimicus MB 451, version 2.01. It holds 4 reactions and 3 genes.

reaction | equation | compartment | EC | gene rule | PMID
GTPCI: GTP Cyclohydrolase I | GTP + H2O -> 7,8-dihydroneopterin 3-triphosphate(4-) + Formate + H+ | cytosol | 3.5.4.16 | 675806.3.3603_1.peg | -
THBPT4ACAMDASE: Tetrahydrobiopterin-4A-Carbinolamine Dehydratase | 4a-hydroxytetrahydrobiopterin -> 6,7-dihydrobiopterin + H2O | cytosol | - | g.2920.peg.2493 | -
DHPR: 6, 7-Dihydropteridine Reductase | 6,7-dihydrobiopterin + H+ + NADH -> NAD+ + 5,6,7,8-tetrahydrobiopterin | cytosol | 1.5.1.34 | g.2920.peg.2058 | -
r0398: NADPH:6, 7-Dihydropteridine Oxidoreductase Ec:1.5.1.34 | 6,7-dihydrobiopterin + H+ + NADPH -> NADP+ + 5,6,7,8-tetrahydrobiopterin | cytosol | - | g.2920.peg.2058 | -